['Urea exchange'] in an organism or community that the file does not name
Subsystem of Empty model structure (CompBtBs/COBRAxy), a genome-scale metabolic model of an organism or community that the file does not name. It holds 1 reaction.

Boundary reactions, extracellular, leaves the system: ureax.